coenzyme A biosynthesis I (prokaryotic) in an organism or community that the file does not name
Subsystem of output_pathwaytools_IAI1 (PaulineGHG/aucomana), a genome-scale metabolic model of an organism or community that the file does not name. It holds 4 reactions and 3 genes.

1. fused 4'-phosphopantothenoylcysteine decarboxylase; phosphopantothenoylcysteine synthetase, FMN-binding (P-PANTOCYSLIG-RXN)
   (R)-4'-phosphopantothenate + L-cysteine + CTP -> H+ + (R)-4'-phosphopantothenoyl-L-cysteine + diphosphate + CMP  (cytosol)
   Genes: ECIAI1_3810

2. fused 4'-phosphopantothenoylcysteine decarboxylase; phosphopantothenoylcysteine synthetase, FMN-binding (P-PANTOCYSDECARB-RXN)
   H+ + (R)-4'-phosphopantothenoyl-L-cysteine -> 4'-phosphopantetheine + CO2  (cytosol)
   Genes: ECIAI1_3810

3. pantetheine-phosphate adenylyltransferase (PANTEPADENYLYLTRAN-RXN)
   H+ + 4'-phosphopantetheine + ATP -> 3'-dephospho-CoA + diphosphate  (cytosol)
   Genes: ECIAI1_3804

4. dephospho-CoA kinase (DEPHOSPHOCOAKIN-RXN)
   3'-dephospho-CoA + ATP -> H+ + CoA + ADP  (cytosol)
   Genes: ECIAI1_0101

Genes: ECIAI1_0101, ECIAI1_3810, ECIAI1_3804